# Amino sugar and nucleotide sugar metabolism - Cereibacter sphaeroides ATCC 17029
KEGG pathway rsh00520
Organism: Cereibacter sphaeroides ATCC 17029 (Prokaryotes > Bacteria > Alphaproteobacteria > Cereibacter)
The steps and any description are KEGG's general ones. This genome's genes are matched to them by orthology.
Class: Metabolism > Glycan biosynthesis and metabolism

UDP-MurNAc biosynthesis, Fru-6P => UDP-MurNAc (module M00995, complete in this genome):
(1) D-Fructose 6-phosphate => D-Glucosamine 6-phosphate. L-Glutamine + D-Fructose 6-phosphate <=> L-Glutamate + D-Glucosamine 6-phosphate (R00768, EC 2.6.1.16). Catalysed by glutamine---fructose-6-phosphate transaminase (isomerizing): Rsph17029_1164, Rsph17029_0096.
(2) D-Glucosamine 6-phosphate <=> alpha-D-Glucosamine 1-phosphate. alpha-D-Glucosamine 1-phosphate <=> D-Glucosamine 6-phosphate (R02060, EC 5.4.2.10). Catalysed by phosphoglucosamine mutase: Rsph17029_0512.
(3) alpha-D-Glucosamine 1-phosphate => N-Acetyl-alpha-D-glucosamine 1-phosphate. Acetyl-CoA + alpha-D-Glucosamine 1-phosphate <=> CoA + N-Acetyl-alpha-D-glucosamine 1-phosphate (R05332, EC 2.3.1.157). Catalysed by bifunctional UDP-N-acetylglucosamine pyrophosphorylase / glucosamine-1-phosphate N-acetyltransferase: Rsph17029_1165.
(4) N-Acetyl-alpha-D-glucosamine 1-phosphate => UDP-N-acetyl-alpha-D-glucosamine. UTP + N-Acetyl-alpha-D-glucosamine 1-phosphate <=> Diphosphate + UDP-N-acetyl-alpha-D-glucosamine (R00416, EC 2.7.7.23). Catalysed by bifunctional UDP-N-acetylglucosamine pyrophosphorylase / glucosamine-1-phosphate N-acetyltransferase: Rsph17029_1165.
(5) UDP-N-acetyl-alpha-D-glucosamine => UDP-N-acetyl-3-(1-carboxyvinyl)-D-glucosamine. Phosphoenolpyruvate + UDP-N-acetyl-alpha-D-glucosamine <=> UDP-N-acetyl-3-(1-carboxyvinyl)-D-glucosamine + Orthophosphate (R00660, EC 2.5.1.7). Catalysed by UDP-N-acetylglucosamine 1-carboxyvinyltransferase: Rsph17029_2286.
(6) UDP-N-acetyl-3-(1-carboxyvinyl)-D-glucosamine => UDP-N-acetylmuramate. UDP-N-acetylmuramate + NAD+ <=> UDP-N-acetyl-3-(1-carboxyvinyl)-D-glucosamine + NADH + H+ (R03191, EC 1.3.1.98). Catalysed by UDP-N-acetylmuramate dehydrogenase: Rsph17029_0786. Alternatively: UDP-N-acetylmuramate + NADP+ <=> UDP-N-acetyl-3-(1-carboxyvinyl)-D-glucosamine + NADPH + H+ (R03192, EC 1.3.1.98). Catalysed by UDP-N-acetylmuramate dehydrogenase: Rsph17029_0786.

UDP-Glc biosynthesis, Glc => UDP-Glc (module M00549, complete in this genome):
(1) alpha-D-Glucose => alpha-D-Glucose 6-phosphate. ATP + alpha-D-Glucose <=> ADP + alpha-D-Glucose 6-phosphate (R01786, EC 2.7.1.2). Catalysed by glucokinase: Rsph17029_1521.
(2) alpha-D-Glucose 6-phosphate <=> D-Glucose 1-phosphate. D-Glucose 1-phosphate <=> alpha-D-Glucose 6-phosphate (R00959, EC 5.4.2.2). Catalysed by phosphoglucomutase: Rsph17029_1529.
(3) D-Glucose 1-phosphate <=> UDP-glucose. UTP + D-Glucose 1-phosphate <=> Diphosphate + UDP-glucose (R00289, EC 2.7.7.9). Catalysed by UTP--glucose-1-phosphate uridylyltransferase: Rsph17029_2820, Rsph17029_1224.

UDP-Xyl/L-Ara biosynthesis, UDP-Glc => UDP-Xyl => UDP-L-Ala (module M00997, complete in this genome):
(1) UDP-glucose => UDP-glucuronate. UDP-glucose + H2O + 2 NAD+ <=> UDP-glucuronate + 2 NADH + 2 H+ (R00286, EC 1.1.1.22). Catalysed by UDPglucose 6-dehydrogenase: Rsph17029_2306.
(2) UDP-glucuronate => UDP-D-xylose. UDP-glucuronate <=> UDP-D-xylose + CO2 (R01384, EC 4.1.1.35). Catalysed by UDP-glucuronate decarboxylase: Rsph17029_3681, Rsph17029_1794, Rsph17029_2166.
(3) UDP-D-xylose <=> UDP-L-arabinose. UDP-L-arabinose <=> UDP-D-xylose (R01473, EC 5.1.3.5). Catalysed by UDP-arabinose 4-epimerase: Rsph17029_1793.

GDP-Man biosynthesis, Fru-6P => GDP-Man (module M01000, complete in this genome):
(1) D-Fructose 6-phosphate <=> D-Mannose 6-phosphate. D-Mannose 6-phosphate <=> D-Fructose 6-phosphate (R00772, EC 5.3.1.8). Catalysed by mannose-1-phosphate guanylyltransferase / mannose-6-phosphate isomerase: Rsph17029_2491.
(2) D-Mannose 6-phosphate <=> D-Mannose 1-phosphate (R01818, EC 5.4.2.8). Catalysed by phosphomannomutase: Rsph17029_2492.
(3) D-Mannose 1-phosphate <=> GDP-mannose. GTP + D-Mannose 1-phosphate <=> Diphosphate + GDP-mannose (R00885, EC 2.7.7.13). Catalysed by mannose-1-phosphate guanylyltransferase / mannose-6-phosphate isomerase: Rsph17029_2491.

UDP-MurNAc biosynthesis, anhMurNAc => UDP-MurNAc (module M00996, partly present):
(1) 1,6-Anhydro-N-acetyl-beta-muramate => N-Acetylmuramic acid 6-phosphate. ATP + 1,6-Anhydro-N-acetyl-beta-muramate + H2O <=> ADP + N-Acetylmuramic acid 6-phosphate (R12755, EC 2.7.1.170). Catalysed by anhydro-N-acetylmuramic acid kinase: Rsph17029_1156.
(2) N-Acetylmuramic acid 6-phosphate => N-Acetylmuramate. Reaction R11785. No gene is listed for this step.
(3) N-Acetylmuramate => N-Acetylmuramic acid alpha-1-phosphate. N-Acetylmuramate + ATP <=> N-Acetylmuramic acid alpha-1-phosphate + ADP (R11024, EC 2.7.1.221). Catalysed by N-acetylmuramate 1-kinase: Rsph17029_0175.
(4) N-Acetylmuramic acid alpha-1-phosphate => UDP-N-acetylmuramate. N-Acetylmuramic acid alpha-1-phosphate + UTP <=> UDP-N-acetylmuramate + Diphosphate (R11025, EC 2.7.7.99). Catalysed by N-acetyl-alpha-D-muramate 1-phosphate uridylyltransferase: Rsph17029_0176.

Further reactions:
* N-Acetyl-D-glucosamine => N-Acetyl-D-glucosamine 6-phosphate. ATP + N-Acetyl-D-glucosamine <=> ADP + N-Acetyl-D-glucosamine 6-phosphate (R01201, EC 2.7.1.59). Catalysed by N-acetylglucosamine kinase: Rsph17029_0073.
* UDP-glucuronate <=> UDP-D-galacturonate (R01385, EC 5.1.3.6). Catalysed by UDP-glucuronate 4-epimerase: Rsph17029_4095.
* UDP-glucose <=> UDP-alpha-D-galactose (R00291, EC 5.1.3.2). Catalysed by UDP-glucose 4-epimerase: Rsph17029_2305, Rsph17029_3690.
* N-Acetyl-D-glucosamine 6-phosphate => D-Glucosamine 6-phosphate. N-Acetyl-D-glucosamine 6-phosphate + H2O <=> D-Glucosamine 6-phosphate + Acetate (R02059, EC 3.5.1.25). Catalysed by N-acetylglucosamine-6-phosphate deacetylase: Rsph17029_2957.
* N-Acetyl-D-glucosamine => N-Acetyl-alpha-D-glucosamine 1-phosphate. N-Acetyl-D-glucosamine + ATP <=> N-Acetyl-alpha-D-glucosamine 1-phosphate + ADP (R08968, EC 2.7.1.162, 2.7.1.-). Catalysed by N-acetylmuramate 1-kinase: Rsph17029_0175.
* Chitobiose => N-Acetyl-D-glucosamine. Chitobiose + H2O <=> 2 N-Acetyl-D-glucosamine (R00022, EC 3.2.1.52). Catalysed by beta-N-acetylhexosaminidase: Rsph17029_1586.
* alpha-D-Glucose 6-phosphate <=> beta-D-Fructose 6-phosphate (R02740, EC 5.3.1.9). Catalysed by glucose-6-phosphate isomerase: Rsph17029_1394.
* alpha-D-Glucose 6-phosphate <=> D-Fructose 6-phosphate (R13199, EC 5.3.1.9). Catalysed by glucose-6-phosphate isomerase: Rsph17029_1394.
* D-Glucose 1-phosphate <=> ADP-glucose. ATP + D-Glucose 1-phosphate <=> Diphosphate + ADP-glucose (R00948, EC 2.7.7.27). Catalysed by glucose-1-phosphate adenylyltransferase: Rsph17029_1532, Rsph17029_0903.
* D-Glucose 1-phosphate <=> CDP-glucose. CTP + D-Glucose 1-phosphate <=> Diphosphate + CDP-glucose (R00956, EC 2.7.7.33). Catalysed by glucose-1-phosphate cytidylyltransferase: Rsph17029_0189.
* UDP-glucose => UDP-6-sulfoquinovose. UDP-glucose + Sulfite <=> UDP-6-sulfoquinovose + H2O (R05775, EC 3.13.1.1). Catalysed by UDP-sulfoquinovose synthase: Rsph17029_1227.
* D-Mannose => D-Mannose 6-phosphate. Protein N(pi)-phospho-L-histidine + D-Mannose <=> Protein histidine + D-Mannose 6-phosphate (R02630, EC 2.7.1.191). Catalysed by mannose PTS system EIIA component: Rsph17029_0318.
* D-Fructose => D-Fructose 6-phosphate. ATP + D-Fructose <=> ADP + D-Fructose 6-phosphate (R00760, EC 2.7.1.4). Catalysed by fructokinase: Rsph17029_0931.

Other genes on the map:
* Rsph17029_2171: NAD-dependent epimerase/dehydratase [K12454; EC 5.1.3.10]
* Rsph17029_3699: NAD-dependent epimerase/dehydratase [K12454; EC 5.1.3.10]

Modules complete in this genome:
* UDP-Glc biosynthesis, Glc => UDP-Glc (M00549)
* UDP-GlcNAc biosynthesis, prokaryotes, Fru-6P => UDP-GlcNAc (M00909)
* UDP-MurNAc biosynthesis, Fru-6P => UDP-MurNAc (M00995)
* UDP-Xyl/L-Ara biosynthesis, UDP-Glc => UDP-Xyl => UDP-L-Ala (M00997)
* UDP-GlcA/GalA biosynthesis, UDP-Glc => UDP-GlcA => UDP-GalA (M00999)
* GDP-Man biosynthesis, Fru-6P => GDP-Man (M01000)
